AGORA2 Lactobacillus acidophilus La 14: Respiration
Organism: Lactobacillus acidophilus La 14
4 reactions and 5 genes.
Reactions are grouped by the subsystem they have in other AGORA2 strains.

1. Fe2 NAD oxidoreductase
   2 Fe2+ + proton + Nicotinamide adenine dinucleotide <-> 2 Fe3+ + Nicotinamide adenine dinucleotide - reduced  (cytoplasm)
   Genes: LA14_RS02850

2. flavin reductase (NAD), EC 1.5.1.36, 1.5.1.41
   proton + Nicotinamide adenine dinucleotide - reduced + Riboflavin -> Nicotinamide adenine dinucleotide + Reduced riboflavin  (cytoplasm)
   Genes: LA14_RS06605

3. ferredoxin oxidoreductase, EC 1.18.1.2
   Reduced ferredoxin + Nicotinamide adenine dinucleotide phosphate <-> Oxidized ferredoxin + proton + Nicotinamide adenine dinucleotide phosphate - reduced  (cytoplasm)
   Genes: WP_025079816.1

4. hydrogenase (ubiquinone-8: 2 protons), EC 1.12.99.6
   Hydrogen [cytoplasm] + 2 proton [cytoplasm] + Ubiquinone-8 [cytoplasm] -> 2 proton [extracellular] + Ubiquinol-8 [cytoplasm]
   Genes: unknown genes and (LA14_RS07970 or WP_015613405.1) and unknown genes